One subsystem of AGORA2 Clostridium massilioamazoniensis ND2, a genome-scale metabolic model of Clostridium massilioamazoniensis ND2, version 2.01: 29 reactions and 33 genes.

1. 6-phospho-beta-glucosidase, EC 3.2.1.86
   Water + Salicin 6-phosphate → 2-(Hydroxymethyl)phenol + D-Glucose 6-phosphate  (cytosol)
   Genes: Clostridium_massilioamazoniensis_ND2.RAST.CDS.1526 or Clostridium_massilioamazoniensis_ND2.RAST.CDS.2882 or Clostridium_massilioamazoniensis_ND2.RAST.CDS.1598 or Clostridium_massilioamazoniensis_ND2.RAST.CDS.3261

2. alpha-D-Glucose 6-phosphate ketol-isomerase, EC 5.3.1.9
   D-Glucose 6-phosphate ⇌ beta-D-glucose 6-phosphate  (cytosol)
   Genes: Clostridium_massilioamazoniensis_ND2.RAST.CDS.2922

3. beta-D-Glucose 6-phosphate ketol-isomerase, EC 5.3.1.9
   beta-D-glucose 6-phosphate ⇌ D-Fructose 6-phosphate  (cytosol)
   Genes: Clostridium_massilioamazoniensis_ND2.RAST.CDS.2922

4. Phosphofructokinase, EC 2.7.1.11
   ATP + D-Fructose 6-phosphate → ADP + D-Fructose 1,6-bisphosphate + proton  (cytosol)
   Genes: Clostridium_massilioamazoniensis_ND2.RAST.CDS.2202 or Clostridium_massilioamazoniensis_ND2.RAST.CDS.1155 or Clostridium_massilioamazoniensis_ND2.RAST.CDS.2050 or Clostridium_massilioamazoniensis_ND2.RAST.CDS.567

5. Fructose-Bisphosphate Aldolase, EC 4.1.2.13
   D-Fructose 1,6-bisphosphate ⇌ Dihydroxyacetone phosphate + Glyceraldehyde 3-phosphate  (cytosol)
   Genes: Clostridium_massilioamazoniensis_ND2.RAST.CDS.1584

6. Triose-Phosphate Isomerase, EC 5.3.1.1
   Dihydroxyacetone phosphate ⇌ Glyceraldehyde 3-phosphate  (cytosol)
   Genes: Clostridium_massilioamazoniensis_ND2.RAST.CDS.1691

7. glyceraldehyde-3-phosphate dehydrogenase (NADP+) irreversible
   Glyceraldehyde 3-phosphate + Water + Nicotinamide adenine dinucleotide phosphate → 3-Phospho-D-glycerate + 2 proton + Nicotinamide adenine dinucleotide phosphate - reduced  (cytosol)
   Genes: Clostridium_massilioamazoniensis_ND2.RAST.CDS.1479 or Clostridium_massilioamazoniensis_ND2.RAST.CDS.3104

8. Phosphoglycerate Kinase, EC 2.7.2.3
   3-Phospho-D-glycerate + ATP ⇌ 3-Phospho-D-glyceroyl phosphate + ADP  (cytosol)
   Genes: Clostridium_massilioamazoniensis_ND2.RAST.CDS.1690

9. Glyceraldehyde-3-Phosphate Dehydrogenase, EC 1.2.1.12, 1.2.1.59
   Glyceraldehyde 3-phosphate + Nicotinamide adenine dinucleotide + hydrogenphosphate ⇌ 3-Phospho-D-glyceroyl phosphate + proton + Nicotinamide adenine dinucleotide - reduced  (cytosol)
   Genes: Clostridium_massilioamazoniensis_ND2.RAST.CDS.1689

10. Phosphoglycerate Mutase, EC 5.4.2.1, 5.4.2.11, 5.4.2.12
   D-Glycerate 2-phosphate ⇌ 3-Phospho-D-glycerate  (cytosol)
   Genes: Clostridium_massilioamazoniensis_ND2.RAST.CDS.1684 or Clostridium_massilioamazoniensis_ND2.RAST.CDS.1692

11. Glucose-6-Phosphate Isomerase, EC 5.3.1.9
   D-Glucose 6-phosphate ⇌ D-Fructose 6-phosphate  (cytosol)
   Genes: Clostridium_massilioamazoniensis_ND2.RAST.CDS.2922

12. phosphoglucomutase, EC 5.4.2.2
   beta D-Glucose 1-phosphate ⇌ beta-D-glucose 6-phosphate  (cytosol)
   Genes: Clostridium_massilioamazoniensis_ND2.RAST.CDS.1773

13. Phosphoglucomutase, EC 5.4.2.2, 5.4.2.5, 5.4.2.8
   D-Glucose 1-phosphate ⇌ D-Glucose 6-phosphate  (cytosol)

14. Salicin 6 phosphate glucohydrolase, EC 3.2.1.86
   Water + Salicin 6-phosphate → 2-(Hydroxymethyl)phenol + beta-D-glucose 6-phosphate  (cytosol)
   Genes: Clostridium_massilioamazoniensis_ND2.RAST.CDS.3261 or Clostridium_massilioamazoniensis_ND2.RAST.CDS.1598 or Clostridium_massilioamazoniensis_ND2.RAST.CDS.2882 or Clostridium_massilioamazoniensis_ND2.RAST.CDS.1526

15. Arbutin 6-phosphate glucohydrolase, EC 3.2.1.86
   Arbutin 6-phosphate + Water → D-Glucose 6-phosphate + Hydroquinone  (cytosol)
   Genes: Clostridium_massilioamazoniensis_ND2.RAST.CDS.1526 or Clostridium_massilioamazoniensis_ND2.RAST.CDS.2882 or Clostridium_massilioamazoniensis_ND2.RAST.CDS.1598 or Clostridium_massilioamazoniensis_ND2.RAST.CDS.3261

16. Arbutin 6-phosphate glucohydrolase, EC 3.2.1.86
   Arbutin 6-phosphate + Water → beta-D-glucose 6-phosphate + Hydroquinone  (cytosol)
   Genes: Clostridium_massilioamazoniensis_ND2.RAST.CDS.3261 or Clostridium_massilioamazoniensis_ND2.RAST.CDS.1598 or Clostridium_massilioamazoniensis_ND2.RAST.CDS.2882 or Clostridium_massilioamazoniensis_ND2.RAST.CDS.1526

17. alcohol dehydrogenase (ethanol), EC 1.1.1.1, 1.1.1.71
   Ethanol + Nicotinamide adenine dinucleotide ⇌ Acetaldehyde + proton + Nicotinamide adenine dinucleotide - reduced  (cytosol)
   Genes: Clostridium_massilioamazoniensis_ND2.RAST.CDS.1469 or Clostridium_massilioamazoniensis_ND2.RAST.CDS.3213

18. Aldehyde Dehydrogenase (Acetaldehyde, NAD), EC 1.2.1.3, 1.2.1.5
   Acetaldehyde + Water + Nicotinamide adenine dinucleotide → Acetate + 2 proton + Nicotinamide adenine dinucleotide - reduced  (cytosol)
   Genes: Clostridium_massilioamazoniensis_ND2.RAST.CDS.2983

19. Thiamin diphosphate carboxylase
   Acetaldehyde + Thiamine diphosphate ⇌ Hydroxy ethyl Thiamin diphosphate  (cytosol)
   Genes: Clostridium_massilioamazoniensis_ND2.RAST.CDS.271

20. 6-phospho-beta-glucosidase, EC 3.2.1.86
   6-Phospho-beta-D-glucosyl-(1,4)-D-glucose + Water → D-Glucose 6-phosphate + D-glucose  (cytosol)
   Genes: Clostridium_massilioamazoniensis_ND2.RAST.CDS.1598 or Clostridium_massilioamazoniensis_ND2.RAST.CDS.3261 or Clostridium_massilioamazoniensis_ND2.RAST.CDS.1526 or Clostridium_massilioamazoniensis_ND2.RAST.CDS.2882

21. Enolase, EC 4.2.1.11
   D-Glycerate 2-phosphate ⇌ Water + Phosphoenolpyruvate  (cytosol)
   Genes: Clostridium_massilioamazoniensis_ND2.RAST.CDS.1695

22. Pyruvate Kinase, EC 2.7.1.40
   ADP + proton + Phosphoenolpyruvate → ATP + Pyruvate  (cytosol)
   Genes: Clostridium_massilioamazoniensis_ND2.RAST.CDS.2809 or Clostridium_massilioamazoniensis_ND2.RAST.CDS.568 or Clostridium_massilioamazoniensis_ND2.RAST.CDS.1977

23. L-Lactate Dehydrogenase, EC 1.1.1.27
   L-lactate + Nicotinamide adenine dinucleotide ⇌ proton + Nicotinamide adenine dinucleotide - reduced + Pyruvate  (cytosol)
   Genes: Clostridium_massilioamazoniensis_ND2.RAST.CDS.2514

24. Pyruvate,phosphate dikinase., EC 2.7.9.1
   ATP + hydrogenphosphate + Pyruvate → AMP + proton + Phosphoenolpyruvate + Diphosphate  (cytosol)
   Genes: Clostridium_massilioamazoniensis_ND2.RAST.CDS.2612 or Clostridium_massilioamazoniensis_ND2.RAST.CDS.1434

25. fructose-1-phosphate kinase, EC 2.7.1.56
   ATP + D-Fructose 1-phosphate → ADP + D-Fructose 1,6-bisphosphate + proton  (cytosol)
   Genes: unknown gene and Clostridium_massilioamazoniensis_ND2.RAST.CDS.863

26. glucose-1-phosphate adenylyltransferase, EC 2.7.7.27
   ATP + D-Glucose 1-phosphate + proton → ADP alpha-D-glucoside(2-) + Diphosphate  (cytosol)
   Genes: Clostridium_massilioamazoniensis_ND2.RAST.CDS.230 and Clostridium_massilioamazoniensis_ND2.RAST.CDS.231

27. pyruvate dehydrogenase (dihydrolipoamide dehydrogenase), EC 1.8.1.4
   dihydrolipoamide + Nicotinamide adenine dinucleotide → proton + lipoamide + Nicotinamide adenine dinucleotide - reduced  (cytosol)
   Genes: Clostridium_massilioamazoniensis_ND2.RAST.CDS.1138

28. Phosphofructokinase, EC 2.7.1.11
   ATP + D-Tagatose 6-phosphate → ADP + proton + D-Tagatose 1,6-biphosphate  (cytosol)
   Genes: (unknown gene and Clostridium_massilioamazoniensis_ND2.RAST.CDS.863) or (Clostridium_massilioamazoniensis_ND2.RAST.CDS.2202 or Clostridium_massilioamazoniensis_ND2.RAST.CDS.2050 or Clostridium_massilioamazoniensis_ND2.RAST.CDS.567 or Clostridium_massilioamazoniensis_ND2.RAST.CDS.1155)

29. D-Glyceraldehyde:NAD+ Oxidoreductase Ec:1.2.1.3
   D-Glyceraldehyde + Water + Nicotinamide adenine dinucleotide ⇌ D-glycerate + 2 proton + Nicotinamide adenine dinucleotide - reduced  (cytosol)
   Genes: Clostridium_massilioamazoniensis_ND2.RAST.CDS.2983

Genes: Clostridium_massilioamazoniensis_ND2.RAST.CDS.1526, Clostridium_massilioamazoniensis_ND2.RAST.CDS.2882, Clostridium_massilioamazoniensis_ND2.RAST.CDS.1598, Clostridium_massilioamazoniensis_ND2.RAST.CDS.3261, Clostridium_massilioamazoniensis_ND2.RAST.CDS.1469, Clostridium_massilioamazoniensis_ND2.RAST.CDS.3213, Clostridium_massilioamazoniensis_ND2.RAST.CDS.2983, Clostridium_massilioamazoniensis_ND2.RAST.CDS.1479, Clostridium_massilioamazoniensis_ND2.RAST.CDS.3104, Clostridium_massilioamazoniensis_ND2.RAST.CDS.1695, Clostridium_massilioamazoniensis_ND2.RAST.CDS.1584, Clostridium_massilioamazoniensis_ND2.RAST.CDS.863, Clostridium_massilioamazoniensis_ND2.RAST.CDS.2922, Clostridium_massilioamazoniensis_ND2.RAST.CDS.1689, Clostridium_massilioamazoniensis_ND2.RAST.CDS.230, Clostridium_massilioamazoniensis_ND2.RAST.CDS.231, Clostridium_massilioamazoniensis_ND2.RAST.CDS.2514, Clostridium_massilioamazoniensis_ND2.RAST.CDS.1138, Clostridium_massilioamazoniensis_ND2.RAST.CDS.2202, Clostridium_massilioamazoniensis_ND2.RAST.CDS.1155, Clostridium_massilioamazoniensis_ND2.RAST.CDS.2050, Clostridium_massilioamazoniensis_ND2.RAST.CDS.567, Clostridium_massilioamazoniensis_ND2.RAST.CDS.1690, Clostridium_massilioamazoniensis_ND2.RAST.CDS.1684, Clostridium_massilioamazoniensis_ND2.RAST.CDS.1692, Clostridium_massilioamazoniensis_ND2.RAST.CDS.1773, Clostridium_massilioamazoniensis_ND2.RAST.CDS.2612, Clostridium_massilioamazoniensis_ND2.RAST.CDS.1434, Clostridium_massilioamazoniensis_ND2.RAST.CDS.2809, Clostridium_massilioamazoniensis_ND2.RAST.CDS.568, Clostridium_massilioamazoniensis_ND2.RAST.CDS.1977, Clostridium_massilioamazoniensis_ND2.RAST.CDS.271, Clostridium_massilioamazoniensis_ND2.RAST.CDS.1691

Subsystem: Glycolysis/gluconeogenesis